Thiamine metabolism in Leminorella grimontii ATCC 33999 = DSM 5078
Subsystem of AGORA 1.03 Leminorella grimontii ATCC 33999 = DSM 5078, a genome-scale metabolic model of Leminorella grimontii ATCC 33999 = DSM 5078. It holds 8 reactions and 9 genes.

1. 4-amino-5-hydroxymethyl-2-methylpyrimidine synthetase
   5-amino-1-(5-phospho-D-ribosyl)imidazole + H2O => 4-Amino-5-hydroxymethyl-2-methylpyrimidine + glycolaldehyde + 0.5 O2 + phosphate  (cytosol)
   Genes: g.206563.CDS.3297

2. hydroxymethylpyrimidine kinase (ATP), EC 2.7.1.49
   4-Amino-5-hydroxymethyl-2-methylpyrimidine + ATP => 4-Amino-2-methyl-5-phosphomethylpyrimidine + ADP + H+  (cytosol)
   Genes: g.206563.CDS.1669

3. phosphomethylpyrimidine kinase, EC 2.7.4.7
   4-Amino-2-methyl-5-phosphomethylpyrimidine + ATP => 2-Methyl-4-amino-5-hydroxymethylpyrimidine diphosphate + ADP  (cytosol)
   Genes: g.206563.CDS.1669

4. thiamine-phosphate diphosphorylase, EC 2.5.1.3
   2-Methyl-4-amino-5-hydroxymethylpyrimidine diphosphate + 4-Methyl-5-(2-phosphoethyl)-thiazole + H+ => Diphosphate + Thiamin monophosphate  (cytosol)
   Genes: g.206563.CDS.3579

5. thiamine-phosphate kinase, EC 2.7.4.16
   ATP + Thiamin monophosphate => ADP + Thiamine diphosphate  (cytosol)
   Genes: g.206563.CDS.2003

6. thiazole phosphate synthesis
   ATP + L-cysteine + 1-deoxy-D-xylulose 5-phosphate + L-tyrosine => 4-Hydroxy-benzyl alcohol + 4-Methyl-5-(2-phosphoethyl)-thiazole + L-alanine + AMP + CO2 + H2O + H+ + Diphosphate  (cytosol)
   Genes: unknown gene and g.206563.CDS.3460 and unknown gene and g.206563.CDS.3487 and unknown gene and g.206563.CDS.3465

7. thiaminase, EC 3.5.99.2
   H2O + Thiamin => 4-Amino-5-hydroxymethyl-2-methylpyrimidine + 4-Methyl-5-(2-hydroxyethyl)-thiazole + H+  (cytosol)
   Genes: g.206563.CDS.104

8. hydroxyethylthiazole kinase, EC 2.7.1.50
   4-Methyl-5-(2-hydroxyethyl)-thiazole + ATP => 4-Methyl-5-(2-phosphoethyl)-thiazole + ADP + H+  (cytosol)
   Genes: g.206563.CDS.1261

Genes: g.206563.CDS.3297, g.206563.CDS.1261, g.206563.CDS.1669, g.206563.CDS.3460, g.206563.CDS.3487, g.206563.CDS.3465, g.206563.CDS.104, g.206563.CDS.2003, g.206563.CDS.3579